Fatty acid elongation in Megamonas funiformis
Subsystem of 437897.506 (emmamglass/ProbioticsAndWomensHealth), a genome-scale metabolic model of Megamonas funiformis. It holds 8 reactions and 2 genes.
The model file names no subsystems; reactions are grouped by the subsystem or pathway that their identifiers have in BiGG, VMH, KEGG or MetaCyc, so a group may be only a fragment of its pathway.
Gene identifiers with a prefix, such as non:NOS3756_20210, appear to be sequence matches in KEGG and can belong to other species.

1. Palmitoyl-Coa Deacylase (rxn20503_c), EC 3.1.2.2, 3.1.2.22
   H2O + Palmitoyl-CoA -> CoA + H+ + Palmitate  (cytosol)
   Genes: non:NOS3756_20210

2. Enoyl-Coa Hydratase (C8:0) (rxn34729_c), EC 4.2.1.17, 4.2.1.74
   (S)-Hydroxyoctanoyl-CoA <-> H2O + (2E)-Octenoyl-CoA  (cytosol)
   Genes: dex:HWD60_13890

3. Enoyl-Coa Hydratase (C6:0) (rxn34728_c), EC 4.2.1.-, 4.2.1.17, 4.2.1.74
   (S)-Hydroxyhexanoyl-CoA <-> H2O + (2E)-Hexenoyl-CoA  (cytosol)
   Genes: dex:HWD60_13890

4. Enoyl-Coa Hydratase (C14:0) (rxn34732_c), EC 4.2.1.17, 4.2.1.74
   (S)-3-Hydroxytetradecanoyl-CoA <-> H2O + (2E)-Tetradecenoyl-CoA  (cytosol)
   Genes: dex:HWD60_13890

5. Enoyl-Coa Hydratase (C12:0) (rxn34731_c), EC 4.2.1.17, 4.2.1.74
   (S)-3-Hydroxydodecanoyl-CoA <-> H2O + (2E)-Dodecenoyl-CoA  (cytosol)
   Genes: dex:HWD60_13890

6. Enoyl-Coa Hydratase (C10:0) (rxn34730_c), EC 4.2.1.17, 4.2.1.74
   (S)-Hydroxydecanoyl-CoA <-> H2O + (2E)-Decenoyl-CoA  (cytosol)
   Genes: dex:HWD60_13890

7. (3S)-3-Hydroxyacyl-CoA hydro-lyase (rxn06216_c), EC 4.2.1.-, 4.2.1.134, 4.2.1.17
   (S)-3-Hydroxyacyl-CoA <-> trans-2-Enoyl-CoA + H2O  (cytosol)
   Genes: dex:HWD60_13890

8. Enoyl-Coa Hydratase (C16:0) (rxn34733_c), EC 4.2.1.17, 4.2.1.74
   (S)-3-Hydroxyhexadecanoyl-CoA <-> H2O + (2E)-Hexadecenoyl-CoA  (cytosol)
   Genes: dex:HWD60_13890

Genes: non:NOS3756_20210, dex:HWD60_13890